Path2Models BMID000000141491: Biotin metabolism
Organism: Herminiimonas arsenicoxydans
19 reactions and 20 genes.
The model assigns no subsystems; reactions are grouped by the KEGG pathway of their KEGG reaction, so a group may be only a fragment of its pathway. Arrows are two-way because the pipeline did not curate directions.

1. Biotinyl-5'-AMP:apo-[carboxylase] ligase (AMP-forming) (MNXR48741_i), EC 6.3.4.10, 6.3.4.11, 6.3.4.15, 6.3.4.9
   H(+) + AMP + Holo-[carboxylase] <=> biotinyl-5'-AMP + Apo-[carboxylase]  (intracellular)
   Genes: HEAR2991

2. biotin:CoA ligase (AMP-forming) (MNXR934_i), EC 6.2.1.11, 6.3.4.10, 6.3.4.11, 6.3.4.15, 6.3.4.9
   H(+) + ATP + biotin <=> diphosphate(3-) + biotinyl-5'-AMP  (intracellular)
   Genes: HEAR2991

3. 6-Carboxyhyxanoate:CoA ligase (AMP-forming) (MNXR1141_i), EC 6.2.1.14
   diphosphate(3-) + AMP + pimeloyl-CoA(5-) <=> CoA + pimelate(2-) + ATP  (intracellular)
   Genes: MetaCyc_GJCA_1603_MONOMER

4. 7,8-Diaminononanoate:carbon-dioxide cyclo-ligase (MNXR1455_i), EC 6.3.3.3
   3 H(+) + dethiobiotin(1-) + ADP + phosphate <=> 7,8-diaminononanoate cation + CO(2) + ATP  (intracellular)
   Genes: HEAR0101 or MetaCyc_GJCA_98_MONOMER or MetaCyc_GJCA_927_MONOMER

5. 6-Carboxyhexanoyl-CoA:L-alanine C-carboxyhexanoyltransferase (decarboxylating) (MNXR733_i), EC 2.3.1.47
   H(+) + L-alanine zwitterion + pimeloyl-CoA(5-) <=> 8-amino-7-oxononanoic acid zwitterion + CoA + CO(2)  (intracellular)
   Genes: HEAR1669 or MetaCyc_GJCA_1603_MONOMER

6. S-Adenosyl-L-methionine:8-amino-7-oxononanoate aminotransferase (MNXR700_i), EC 2.6.1.62
   8-amino-7-oxononanoic acid zwitterion + S-adenosyl-L-methionine <=> 7,8-diaminononanoate cation + S-adenosyl-4-methylthio-2-oxobutanoate  (intracellular)
   Genes: HEAR0100 or MetaCyc_GJCA_97_MONOMER

7. RXN-11484.c (MNXR61376_i), EC 2.3.1.47
   8-amino-7-oxononanoic acid zwitterion + CO(2) + holo-[acyl-carrier protein] <=> Pimelyl-[acyl-carrier protein] + L-alanine zwitterion  (intracellular)
   Genes: HEAR1669

8. pimelyl-[acyl-carrier protein] methyl ester hydrolase (MNXR9407_i), EC 3.1.1.85
   Pimelyl-[acyl-carrier protein] + methanol <=> Pimelyl-[acyl-carrier protein] methyl ester + H2O  (intracellular)
   Genes: HEAR1670

9. pimelyl-[acyl-carrier protein]-methyl-ester:NADP+ oxidoreductase (MNXR61374_i), EC 1.3.1.10
   H(+) + NADPH + Enoylpimeloyl-[acp] methyl ester <=> Pimelyl-[acyl-carrier protein] methyl ester + NADP(+)  (intracellular)
   Genes: HEAR2327

10. 3-hydroxyglutaryl-[acp]-methyl-ester:NADP+ oxidoreductase (MNXR61368_i), EC 1.1.1.100
   H(+) + NADPH + 3-Ketoglutaryl-[acp] methyl ester <=> NADP(+) + 3-Hydroxyglutaryl-[acp] methyl ester  (intracellular)
   Genes: HEAR0567 or HEAR2075 or HEAR2870

11. 3-hydroxyglutaryl-[acp]-methyl-ester hydro-lyase (MNXR61369_i), EC 4.2.1.59
   H2O + Enoylglutaryl-[acp] methyl ester <=> 3-Hydroxyglutaryl-[acp] methyl ester  (intracellular)
   Genes: HEAR1346

12. glutaryl-[acp]-methyl-ester:NADP+ oxidoreductase (MNXR61370_i), EC 1.3.1.10
   H(+) + NADPH + Enoylglutaryl-[acp] methyl ester <=> NADP(+) + Glutaryl-[acp] methyl ester  (intracellular)
   Genes: HEAR2327

13. glutaryl-[acp]-methyl-ester:malonyl-[acyl-carrier protein] C-acyltransferase (decarboxylating) (MNXR61371_i), EC 2.3.1.179, 2.3.1.41
   CO(2) + holo-[acyl-carrier protein] + 3-Ketopimeloyl-[acp] methyl ester <=> carboxyacetyl-[acyl-carrier protein] + Glutaryl-[acp] methyl ester  (intracellular)
   Genes: HEAR2876 or HEAR2073

14. S-adenosyl-L-methionine:malonyl-CoA O-methyltransferase (MNXR61181_i), EC 2.1.1.197
   H(+) + S-adenosyl-L-homocysteine + Malonyl-[acp] methyl ester <=> S-adenosyl-L-methionine + carboxyacetyl-[acyl-carrier protein]  (intracellular)
   Genes: HEAR1671 or HEAR2920

15. dethiobiotin:sulfur sulfurtransferase (MNXR59220_i), EC 2.8.1.6
   2 H(+) + dethiobiotin(1-) + 2 S-adenosyl-L-methionine + 2 e(-) + a sulfur acceptor <=> biotin + 2 5'-deoxyadenosine + 2 L-methionine zwitterion  (intracellular)
   Genes: HEAR0102

16. malonyl-[acyl-carrier protein]-methyl-ester:malonyl-[acyl-carrier protein] C-acyltransferase (MNXR61367_i), EC 2.3.1.179, 2.3.1.41
   CO(2) + holo-[acyl-carrier protein] + 3-Ketoglutaryl-[acp] methyl ester <=> carboxyacetyl-[acyl-carrier protein] + Malonyl-[acp] methyl ester  (intracellular)
   Genes: HEAR2876 or HEAR2073

17. 3-hydroxypimeloyl-[acp]-methyl-ester:NADP+ oxidoreductase (MNXR61372_i), EC 1.1.1.100
   H(+) + NADPH + 3-Ketopimeloyl-[acp] methyl ester <=> NADP(+) + 3-Hydroxypimeloyl-[acp] methyl ester  (intracellular)
   Genes: HEAR0567 or HEAR2075 or HEAR2870

18. 3-hydroxypimeloyl-[acp]-methyl-ester hydro-lyase (MNXR61373_i), EC 4.2.1.59
   H2O + Enoylpimeloyl-[acp] methyl ester <=> 3-Hydroxypimeloyl-[acp] methyl ester  (intracellular)
   Genes: HEAR1346

19. R04869 (MNXR59728_i), EC 3.4.-.-
   2 H2O + Holo-[carboxylase] <=> Biocytin + 2 a peptide  (intracellular)
   Genes: HEAR1678

Genes: HEAR2991, HEAR0102, HEAR0101, MetaCyc_GJCA_98_MONOMER, MetaCyc_GJCA_927_MONOMER, HEAR0100, MetaCyc_GJCA_97_MONOMER, HEAR1678, HEAR1669, MetaCyc_GJCA_1603_MONOMER, HEAR1670, HEAR1671, HEAR2920, HEAR0567, HEAR2075, HEAR2870, HEAR1346, HEAR2327, HEAR2876, HEAR2073